# Cardiolipin Biosynthesis CL(8:0/11:0/18:0/i-19:0) (SMP0226803)

Organism: Homo sapiens
Category: Metabolite Pathway / Metabolic

## Description
Cardiolipin (CL) is an important component of the inner mitochondrial membrane where it constitutes about 20% of the total lipid composition. It is essential for the optimal function of numerous enzymes that are involved in mitochondrial energy metabolism (Wikipedia). Cardiolipin biosynthesis occurs mainly in the mitochondria, but there also exists an alternative synthesis route for CDP-diacylglycerol that takes place in the endoplasmic reticulum. This second route may supplement this pathway. All membrane-localized enzymes are coloured dark green in the image. First, dihydroxyacetone phosphate (or glycerone phosphate) from glycolysis is used by the cytosolic enzyme glycerol-3-phosphate dehydrogenase [NAD(+)] to synthesize sn-glycerol 3-phosphate. Second, the mitochondrial outer membrane enzyme glycerol-3-phosphate acyltransferase esterifies an acyl-group to the sn-1 position of sn-glycerol 3-phosphate to form 1-acyl-sn-glycerol 3-phosphate (lysophosphatidic acid or LPA). Third, the enzyme 1-acyl-sn-glycerol-3-phosphate acyltransferase converts LPA into phosphatidic acid (PA or 1,2-diacyl-sn-glycerol 3-phosphate) by esterifying an acyl-group to the sn-2 position of the glycerol backbone. PA is then transferred to the inner mitochondrial membrane to continue cardiolipin synthesis. Fourth, magnesium-dependent phosphatidate cytidylyltransferase catalyzes the conversion of PA into CDP-diacylglycerol. Fifth, CDP-diacylglycerol--glycerol-3-phosphate 3-phosphatidyltransferase synthesizes phosphatidylglycerophosphate (PGP). Sixth, phosphatidylglycerophosphatase and protein-tyrosine phosphatase dephosphorylates PGP to form phosphatidylglycerol (PG). Last, cardiolipin synthase catalyzes the synthesis of cardiolipin by transferring a phosphatidyl group from a second CDP-diacylglycerol to PG. It requires a divalent metal cation cofactor.

## References
PMID 16678169, PMID 21173190, PMID 22409430, PMID 18238778, PMID 16460752, PMID 24549054, PMID 7772607, PMID 14702039, PMID 17974005